One subsystem of AGORA2 Escherichia coli DEC13C, a genome-scale metabolic model of Escherichia coli DEC13C, version 2.01: 26 reactions and 37 genes.

1. aconitase (half-reaction A, Citrate hydro-lyase), EC 4.2.1.3
   Citrate <=> cis-Aconitate + H2O  (cytosol)
   Genes: BC76_RS23290 or (BC76_RS16730 and BC76_RS16730)

2. aconitase (half-reaction B, Isocitrate hydro-lyase), EC 4.2.1.3
   cis-Aconitate + H2O <=> Isocitrate  (cytosol)
   Genes: BC76_RS23290 or (BC76_RS16730 and BC76_RS16730)

3. isocitrate dehydrogenase NAD irreversible
   Isocitrate + NAD+ => 2-Oxoglutarate + CO2 + NADH  (cytosol)

4. 2-oxoglutarate dehydrogenase, EC 1.2.4.2
   2-Oxoglutarate + H+ + Thiamine diphosphate => 3-Carboxy-1-hydroxypropyl-ThPP + CO2  (cytosol)
   Genes: 868198.3.266_13.peg or 868198.3.858_11.peg or 868198.3.859_12.peg

5. 3-Carboxy-1-hydroxypropyl-ThPP:lipoamide, EC 1.2.4.2
   3-Carboxy-1-hydroxypropyl-ThPP + lipoamide <=> S-Succinyldihydrolipoamide + Thiamine diphosphate  (cytosol)
   Genes: 868198.3.266_13.peg or 868198.3.858_11.peg or 868198.3.859_12.peg

6. Isocitrate Dehydrogenase (NADP), EC 1.1.1.42
   Isocitrate + NADP+ => 2-Oxoglutarate + CO2 + NADPH  (cytosol)
   Genes: 868198.3.1494_7.peg

7. Isocitrate lyase, EC 4.1.3.1
   Isocitrate => glyoxylate + Succinate  (cytosol)
   Genes: 868198.3.4829_41.peg

8. succinate dehydrogenase
   FAD + Succinate => FADH2 + Fumarate  (cytosol)

9. fumarate reductase, EC 1.3.99.1
   Fumarate + Menaquinol 8 => Menaquinone 8 + Succinate  (cytosol)
   Genes: 868198.3.5041_26.peg or 868198.3.5042_24.peg

10. Malate dehydrogenase (menaquinone 8 as acceptor), EC 1.1.5.4
   L-malate + Menaquinone 8 => Menaquinol 8 + Oxaloacetate  (cytosol)
   Genes: 868198.3.2789_40.peg

11. Malate Dehydrogenase, EC 1.1.1.299, 1.1.1.37
   L-malate + NAD+ <=> H+ + NADH + Oxaloacetate  (cytosol)
   Genes: 868198.3.3980_38.peg

12. ITP oxaloacetate carboxy lyase adding ITP phosphoenolpyruvate forming, irreversible
   ITP(3-) + Oxaloacetate => CO2 + IDP(3-) + Phosphoenolpyruvate  (cytosol)
   Genes: WP_000050145.1 or BC76_RS04245

13. Oxaloacetate synthase, reversible, EC 2.3.3.1, 2.3.3.3, 4.1.3.7
   Citrate + CoA + H+ <=> Acetyl-CoA + H2O + Oxaloacetate  (cytosol)
   Genes: 868198.3.852.peg

14. phosphoenolpyruvate carboxykinase, EC 4.1.1.49
   ATP + Oxaloacetate => ADP + CO2 + Phosphoenolpyruvate  (cytosol)
   Genes: BC76_RS05445

15. succinate dehydrogenase (irreversible) (menaquinone8)
   Menaquinone 8 + Succinate => Fumarate + Menaquinol 8  (cytosol)
   Genes: 868198.3.854_29.peg or 868198.3.855_33.peg

16. fumarate reductase, EC 1.3.99.1
   2-Demethylmenaquinol 8 + Fumarate => 2-Demethylmenaquinone 8 + Succinate  (cytosol)
   Genes: 868198.3.5041_26.peg or 868198.3.5042_24.peg

17. succinate dehydrogenase (irreversible), EC 1.3.5.2
   Ubiquinone-8 + Succinate => Fumarate + Ubiquinol-8  (cytosol)
   Genes: 868198.3.854_29.peg or 868198.3.855_33.peg

18. fumarate reductase, EC 1.3.99.1
   Fumarate + Ubiquinol-8 => Ubiquinone-8 + Succinate  (cytosol)

19. succinyl-CoA synthetase (ADP-forming), EC 6.2.1.5
   ATP + CoA + Succinate <=> ADP + phosphate + Succinyl-CoA  (cytosol)
   Genes: 868198.3.860_21.peg or 868198.3.861_20.peg

20. succinyl-CoA:enzyme N6-(dihydrolipoyl)lysine S-succinyltransferase, irreversible
   dihydrolipoamide + Succinyl-CoA => S-Succinyldihydrolipoamide + CoA  (cytosol)
   Genes: 868198.3.266_13.peg or 868198.3.858_11.peg or 868198.3.859_12.peg

21. Fumarase, EC 4.2.1.2
   Fumarate + H2O <=> L-malate  (cytosol)
   Genes: 868198.3.2028_36.peg or 868198.3.2029_34.peg or 868198.3.4949_34.peg or 868198.3.5025_36.peg

22. (S)-Malate:FAD oxidoreductase, irreversible
   FAD + L-malate => FADH2 + Oxaloacetate  (cytosol)
   Genes: WP_000758074.1 or BC76_RS11800

23. Malate dehydrogenase (ubiquinone 8 as acceptor), EC 1.1.5.4
   L-malate + Ubiquinone-8 => Oxaloacetate + Ubiquinol-8  (cytosol)
   Genes: 868198.3.2789_40.peg

24. malic enzyme (NAD), EC 1.1.1.38
   L-malate + NAD+ => CO2 + NADH + Pyruvate  (cytosol)
   Genes: BC76_RS15825 or WP_000433475.1

25. Citrate Lyase, EC 4.1.3.6
   Citrate => Acetate + Oxaloacetate  (cytosol)
   Genes: BC76_RS20995 or BC76_RS21000 or BC76_RS20990

26. succinate dehyrdogenase, EC 1.3.99.1
   FADH2 + Ubiquinone-8 <=> FAD + Ubiquinol-8  (cytosol)
   Genes: ((BC76_RS01160 or BC76_RS20515) and (WP_000775540.1 or BC76_RS20520 or BC76_RS01155)) or BC76_RS0124880 or BC76_RS20525

Genes: 868198.3.266_13.peg, 868198.3.858_11.peg, 868198.3.859_12.peg, BC76_RS23290, BC76_RS16730, BC76_RS20995, BC76_RS21000, BC76_RS20990, 868198.3.5041_26.peg, 868198.3.5042_24.peg, 868198.3.2028_36.peg, 868198.3.2029_34.peg, 868198.3.4949_34.peg, 868198.3.5025_36.peg, 868198.3.1494_7.peg, 868198.3.4829_41.peg, WP_000758074.1, BC76_RS11800, 868198.3.3980_38.peg, 868198.3.2789_40.peg, BC76_RS15825, WP_000433475.1, WP_000050145.1, BC76_RS04245, 868198.3.852.peg, BC76_RS05445, BC76_RS01160, BC76_RS20515, WP_000775540.1, BC76_RS20520, BC76_RS01155, BC76_RS0124880, BC76_RS20525, 868198.3.854_29.peg, 868198.3.855_33.peg, 868198.3.860_21.peg, 868198.3.861_20.peg

Subsystem: Citric acid cycle